A KEGG organism pathway
Organism: Taylorella equigenitalis ATCC 35865 (Prokaryotes > Bacteria > Betaproteobacteria > Taylorella)
The steps and any description are KEGG's general ones. This genome's genes are matched to them by orthology.

Reactions
- (Z)-But-2-ene-1,2,3-tricarboxylate <=> (2S,3R)-3-Hydroxybutane-1,2,3-tricarboxylate. (2S,3R)-3-Hydroxybutane-1,2,3-tricarboxylate <=> (Z)-But-2-ene-1,2,3-tricarboxylate + H2O (R04425, EC 4.2.1.99). Catalysed by aconitate hydratase 2 / 2-methylisocitrate dehydratase: acnB (KUI_0614).
- Propanoyl-CoA <=> Propionyladenylate. Propionyladenylate + CoA <=> AMP + Propanoyl-CoA (R00926, EC 6.2.1.1). Catalysed by acetyl-CoA synthetase: KUI_0580.
- Propionyladenylate <=> Propanoate. ATP + Propanoate <=> Diphosphate + Propionyladenylate (R01354, EC 6.2.1.1). Catalysed by acetyl-CoA synthetase: KUI_0580.
- Enzyme N6-(dihydrolipoyl)lysine => Enzyme N6-(lipoyl)lysine. Enzyme N6-(dihydrolipoyl)lysine + NAD+ <=> Enzyme N6-(lipoyl)lysine + NADH + H+ (R07618, EC 1.8.1.4). Catalysed by dihydrolipoyl dehydrogenase: odhL (KUI_0705), lpdA (KUI_0783).
- Acetyl-CoA => Malonyl-CoA. ATP + Acetyl-CoA + HCO3- <=> ADP + Orthophosphate + Malonyl-CoA (R00742, EC 6.4.1.2). Catalysed by acetyl-CoA carboxylase, biotin carboxylase subunit: KUI_1397; acetyl-CoA carboxylase carboxyl transferase subunit alpha: accA (KUI_0598); acetyl-CoA carboxylase carboxyl transferase subunit beta: accD (KUI_0488); acetyl-CoA carboxylase biotin carboxyl carrier protein: fabE (KUI_1398).
- Succinate <=> Succinyl-CoA. ATP + Succinate + CoA <=> ADP + Orthophosphate + Succinyl-CoA (R00405, EC 6.2.1.5). Catalysed by succinyl-CoA synthetase alpha subunit: sucD (KUI_0935); succinyl-CoA synthetase beta subunit: sucCD (KUI_0936).

Name of this pathway: Propanoate metabolism - Taylorella equigenitalis ATCC 35865
KEGG pathway tea00640
Class: Metabolism > Carbohydrate metabolism
